One subsystem of model.sbml (mishakula-group/BioEMMA_article), a genome-scale metabolic model of an organism or community that the file does not name: 3 reactions and 6 genes.
The model file names no subsystems; reactions are grouped by the subsystem or pathway that their identifiers have in BiGG, VMH, KEGG or MetaCyc, so a group may be only a fragment of its pathway.

1. Acyl-Coa Oxidase, EC 1.3.3.6
   O2 + Palmitoyl-CoA -> H2O2 + (2E)-Hexadecenoyl-CoA  (cytosol)
   Genes: mmi:MMAR_4741 or eco:b0221 or src:M271_48980

2. Acyl-Coa Oxidase, EC 1.3.3.6
   O2 + Myristoyl-CoA -> H2O2 + (2E)-Tetradecenoyl-CoA  (cytosol)
   Genes: mmi:MMAR_4741 or eco:b0221 or src:M271_48980

3. Acyl-Coa Oxidase, EC 1.3.3.6
   O2 + Hexanoyl-CoA -> H2O2 + (2E)-Hexenoyl-CoA  (cytosol)
   Genes: mmi:MMAR_4741 or eco:b0221 or src:M271_48980 or ctc:CTC_01387 or chy:CHY_1350 or fnu:FN1424

Genes: mmi:MMAR_4741, eco:b0221, src:M271_48980, ctc:CTC_01387, chy:CHY_1350, fnu:FN1424

Subsystem: fatty acid beta-oxidation II (peroxisome)